Lipoic acid metabolism - Staphylococcus aureus subsp. aureus NCTC8325
KEGG pathway sao00785
Organism: Staphylococcus aureus subsp. aureus NCTC8325 (Prokaryotes > Bacteria > Bacilli > Staphylococcus)
Genes are placed on KEGG's reference pathway by orthology. The organism may not use every step.
Class: Metabolism > Metabolism of cofactors and vitamins

Pyruvate oxidation, pyruvate => acetyl-CoA (module M00307, complete in this genome)
1) Pyruvate + Thiamin diphosphate => 2-(alpha-Hydroxyethyl)thiamine diphosphate. Pyruvate + Thiamin diphosphate <=> 2-(alpha-Hydroxyethyl)thiamine diphosphate + CO2 (R00014, EC 1.2.4.1). Catalysed by pyruvate dehydrogenase E1 component subunit alpha: SAOUHSC_01040; pyruvate dehydrogenase E1 component subunit beta: SAOUHSC_01041.
2) 2-(alpha-Hydroxyethyl)thiamine diphosphate + Enzyme N6-(lipoyl)lysine <=> [Dihydrolipoyllysine-residue acetyltransferase] S-acetyldihydrolipoyllysine + Thiamin diphosphate (R03270, EC 1.2.4.1). Catalysed by pyruvate dehydrogenase E1 component subunit alpha: SAOUHSC_01040; pyruvate dehydrogenase E1 component subunit beta: SAOUHSC_01041.
3) [Dihydrolipoyllysine-residue acetyltransferase] S-acetyldihydrolipoyllysine => Acetyl-CoA + Enzyme N6-(dihydrolipoyl)lysine. Acetyl-CoA + Enzyme N6-(dihydrolipoyl)lysine <=> CoA + [Dihydrolipoyllysine-residue acetyltransferase] S-acetyldihydrolipoyllysine (R02569, EC 2.3.1.12). Catalysed by pyruvate dehydrogenase E2 component (dihydrolipoyllysine-residue acetyltransferase): SAOUHSC_01042.
* Alternative to steps 1-3: Pyruvate => Acetyl-CoA. Pyruvate + CoA + NAD+ <=> Acetyl-CoA + CO2 + NADH + H+ (R00209, EC 1.2.1.104). Catalysed by pyruvate dehydrogenase E1 component subunit alpha: SAOUHSC_01040; pyruvate dehydrogenase E1 component subunit beta: SAOUHSC_01041; dihydrolipoyl dehydrogenase: SAOUHSC_01043, SAOUHSC_01614; pyruvate dehydrogenase E2 component (dihydrolipoyllysine-residue acetyltransferase): SAOUHSC_01042.
4) Enzyme N6-(dihydrolipoyl)lysine <=> Enzyme N6-(lipoyl)lysine. Enzyme N6-(dihydrolipoyl)lysine + NAD+ <=> Enzyme N6-(lipoyl)lysine + NADH + H+ (R07618, EC 1.8.1.4). Catalysed by dihydrolipoyl dehydrogenase: SAOUHSC_01043, SAOUHSC_01614.

Glycine cleavage system (module M00621, complete in this genome)
1) Glycine + Lipoylprotein <=> [Protein]-S8-aminomethyldihydrolipoyllysine + CO2 (R03425, EC 1.4.4.2). Catalysed by glycine cleavage system P protein (glycine dehydrogenase) subunit 1: SAOUHSC_01633; glycine cleavage system P protein (glycine dehydrogenase) subunit 2: SAOUHSC_01632.
2) [Protein]-S8-aminomethyldihydrolipoyllysine + Tetrahydrofolate <=> Dihydrolipoylprotein + 5,10-Methylenetetrahydrofolate + Ammonia (R04125, EC 2.1.2.10). Catalysed by glycine cleavage system T protein (aminomethyltransferase): gcvT (SAOUHSC_01634).
3) Dihydrolipoylprotein <=> Lipoylprotein. Dihydrolipoylprotein + NAD+ <=> Lipoylprotein + NADH + H+ (R03815, EC 1.8.1.4). Catalysed by dihydrolipoyl dehydrogenase: SAOUHSC_01043, SAOUHSC_01614.
4) From the substrate of step 2: Glycine + Tetrahydrofolate => Ammonia + 5,10-Methylenetetrahydrofolate. Glycine + Tetrahydrofolate + NAD+ <=> 5,10-Methylenetetrahydrofolate + Ammonia + CO2 + NADH + H+ (R01221, EC 1.4.1.27). Catalysed by glycine cleavage system P protein (glycine dehydrogenase) subunit 1: SAOUHSC_01633; glycine cleavage system P protein (glycine dehydrogenase) subunit 2: SAOUHSC_01632; dihydrolipoyl dehydrogenase: SAOUHSC_01043, SAOUHSC_01614; glycine cleavage system T protein (aminomethyltransferase): gcvT; glycine cleavage system H protein: SAOUHSC_00836.

Lipoic acid biosynthesis, animals and bacteria, octanoyl-ACP => dihydrolipoyl-H => dihydrolipoyl-E2 (module M00883, complete in this genome)
1) Octanoyl-[acp] => [Glycine cleavage system H]-N6-octanoyl-L-lysine. Octanoyl-[acp] + Glycine cleavage system H <=> [Glycine cleavage system H]-N6-octanoyl-L-lysine + Acyl-carrier protein (R12428, EC 2.3.1.181). Catalysed by lipoyl(octanoyl) transferase: SAOUHSC_01629.
2) [Glycine cleavage system H]-N6-octanoyl-L-lysine => Dihydrolipoylprotein. [Glycine cleavage system H]-N6-octanoyl-L-lysine + [Fe-S] cluster scaffold protein carrying a [4Fe-4S]2+ cluster + 2 S-Adenosyl-L-methionine + 2 Reduced [2Fe-2S] ferredoxin + 8 H+ <=> Dihydrolipoylprotein + [Fe-S] cluster scaffold protein + 2 Hydrogen sulfide + 4 Fe2+ + 2 L-Methionine + 2 5'-Deoxyadenosine + 2 Oxidized [2Fe-2S] ferredoxin (R12424, EC 2.8.1.8). Catalysed by lipoyl synthase: SAOUHSC_00861.
3) Dihydrolipoylprotein => Enzyme N6-(dihydrolipoyl)lysine. Dihydrolipoylprotein + Lipoyl-carrier protein E2 <=> Glycine cleavage system H + Enzyme N6-(dihydrolipoyl)lysine (R12432, EC 2.3.1.204). Catalysed by lipoyl-[GcvH]:protein N-lipoyltransferase: SAOUHSC_00575.

Further reactions
* [Lipoyl-carrier protein E2]-N6-octanoyl-L-lysine => Enzyme N6-(dihydrolipoyl)lysine. [Lipoyl-carrier protein E2]-N6-octanoyl-L-lysine + [Fe-S] cluster scaffold protein carrying a [4Fe-4S]2+ cluster + 2 S-Adenosyl-L-methionine + 2 Reduced [2Fe-2S] ferredoxin + 8 H+ <=> Enzyme N6-(dihydrolipoyl)lysine + [Fe-S] cluster scaffold protein + 2 Hydrogen sulfide + 4 Fe2+ + 2 L-Methionine + 2 5'-Deoxyadenosine + 2 Oxidized [2Fe-2S] ferredoxin (R12423, EC 2.8.1.8). Catalysed by lipoyl synthase: SAOUHSC_00861.
* Links Enzyme N6-(dihydrolipoyl)lysine + 2-Methylpropanoyl-CoA and [Dihydrolipoyllysine-residue (2-methylpropanoyl)transferase] S-(2-methylpropanoyl)dihydrolipoyllysine. 2-Methylpropanoyl-CoA + Enzyme N6-(dihydrolipoyl)lysine <=> CoA + [Dihydrolipoyllysine-residue (2-methylpropanoyl)transferase] S-(2-methylpropanoyl)dihydrolipoyllysine (R02662, EC 2.3.1.168). Catalysed by 2-oxoisovalerate dehydrogenase E2 component (dihydrolipoyl transacylase): SAOUHSC_01611.
* Links Enzyme N6-(dihydrolipoyl)lysine + (S)-2-Methylbutanoyl-CoA and [Dihydrolipoyllysine-residue (2-methylpropanoyl)transferase] S-(2-methylbutanoyl)dihydrolipoyllysine. (S)-2-Methylbutanoyl-CoA + Enzyme N6-(dihydrolipoyl)lysine <=> CoA + [Dihydrolipoyllysine-residue (2-methylpropanoyl)transferase] S-(2-methylbutanoyl)dihydrolipoyllysine (R03174, EC 2.3.1.168). Catalysed by 2-oxoisovalerate dehydrogenase E2 component (dihydrolipoyl transacylase): SAOUHSC_01611.
* Links Enzyme N6-(dihydrolipoyl)lysine + 3-Methylbutanoyl-CoA and [Dihydrolipoyllysine-residue (2-methylpropanoyl)transferase] S-(3-methylbutanoyl)dihydrolipoyllysine. 3-Methylbutanoyl-CoA + Enzyme N6-(dihydrolipoyl)lysine <=> CoA + [Dihydrolipoyllysine-residue (2-methylpropanoyl)transferase] S-(3-methylbutanoyl)dihydrolipoyllysine (R04097, EC 2.3.1.168). Catalysed by 2-oxoisovalerate dehydrogenase E2 component (dihydrolipoyl transacylase): SAOUHSC_01611.
* 2-Oxoglutarate + Thiamin diphosphate => 3-Carboxy-1-hydroxypropyl-ThPP. 2-Oxoglutarate + Thiamin diphosphate <=> 3-Carboxy-1-hydroxypropyl-ThPP + CO2 (R00621, EC 1.2.4.2). Catalysed by 2-oxoglutarate dehydrogenase E1 component: sucA (SAOUHSC_01418).
* 3-Carboxy-1-hydroxypropyl-ThPP + Enzyme N6-(lipoyl)lysine <=> [Dihydrolipoyllysine-residue succinyltransferase] S-succinyldihydrolipoyllysine + Thiamin diphosphate (R03316, EC 1.2.4.2). Catalysed by 2-oxoglutarate dehydrogenase E1 component: sucA.
* Links Thiamin diphosphate + 3-Methyl-2-oxobutanoic acid and 2-Methyl-1-hydroxypropyl-ThPP. 3-Methyl-2-oxobutanoic acid + Thiamin diphosphate <=> 2-Methyl-1-hydroxypropyl-ThPP + CO2 (R07599, EC 1.2.4.4). Catalysed by 2-oxoisovalerate dehydrogenase E1 component subunit alpha: SAOUHSC_01613; 2-oxoisovalerate dehydrogenase E1 component subunit beta: SAOUHSC_01612.
* Links 2-Methyl-1-hydroxypropyl-ThPP + Enzyme N6-(lipoyl)lysine and Thiamin diphosphate + [Dihydrolipoyllysine-residue (2-methylpropanoyl)transferase] S-(2-methylpropanoyl)dihydrolipoyllysine. 2-Methyl-1-hydroxypropyl-ThPP + Enzyme N6-(lipoyl)lysine <=> [Dihydrolipoyllysine-residue (2-methylpropanoyl)transferase] S-(2-methylpropanoyl)dihydrolipoyllysine + Thiamin diphosphate (R07600, EC 1.2.4.4). Catalysed by 2-oxoisovalerate dehydrogenase E1 component subunit alpha: SAOUHSC_01613; 2-oxoisovalerate dehydrogenase E1 component subunit beta: SAOUHSC_01612.
* Links Thiamin diphosphate + 4-Methyl-2-oxopentanoate and 3-Methyl-1-hydroxybutyl-ThPP. 4-Methyl-2-oxopentanoate + Thiamin diphosphate <=> 3-Methyl-1-hydroxybutyl-ThPP + CO2 (R07601, EC 1.2.4.4). Catalysed by 2-oxoisovalerate dehydrogenase E1 component subunit alpha: SAOUHSC_01613; 2-oxoisovalerate dehydrogenase E1 component subunit beta: SAOUHSC_01612.
* Links 3-Methyl-1-hydroxybutyl-ThPP + Enzyme N6-(lipoyl)lysine and Thiamin diphosphate + [Dihydrolipoyllysine-residue (2-methylpropanoyl)transferase] S-(3-methylbutanoyl)dihydrolipoyllysine. 3-Methyl-1-hydroxybutyl-ThPP + Enzyme N6-(lipoyl)lysine <=> [Dihydrolipoyllysine-residue (2-methylpropanoyl)transferase] S-(3-methylbutanoyl)dihydrolipoyllysine + Thiamin diphosphate (R07602, EC 1.2.4.4). Catalysed by 2-oxoisovalerate dehydrogenase E1 component subunit alpha: SAOUHSC_01613; 2-oxoisovalerate dehydrogenase E1 component subunit beta: SAOUHSC_01612.
* Links Thiamin diphosphate + (S)-3-Methyl-2-oxopentanoic acid and 2-Methyl-1-hydroxybutyl-ThPP. (S)-3-Methyl-2-oxopentanoic acid + Thiamin diphosphate <=> 2-Methyl-1-hydroxybutyl-ThPP + CO2 (R07603, EC 1.2.4.4). Catalysed by 2-oxoisovalerate dehydrogenase E1 component subunit alpha: SAOUHSC_01613; 2-oxoisovalerate dehydrogenase E1 component subunit beta: SAOUHSC_01612.
* Links 2-Methyl-1-hydroxybutyl-ThPP + Enzyme N6-(lipoyl)lysine and Thiamin diphosphate + [Dihydrolipoyllysine-residue (2-methylpropanoyl)transferase] S-(2-methylbutanoyl)dihydrolipoyllysine. 2-Methyl-1-hydroxybutyl-ThPP + Enzyme N6-(lipoyl)lysine <=> [Dihydrolipoyllysine-residue (2-methylpropanoyl)transferase] S-(2-methylbutanoyl)dihydrolipoyllysine + Thiamin diphosphate (R07604, EC 1.2.4.4). Catalysed by 2-oxoisovalerate dehydrogenase E1 component subunit alpha: SAOUHSC_01613; 2-oxoisovalerate dehydrogenase E1 component subunit beta: SAOUHSC_01612.
* [Dihydrolipoyllysine-residue succinyltransferase] S-glutaryldihydrolipoyllysine => Enzyme N6-(dihydrolipoyl)lysine + Glutaryl-CoA. Glutaryl-CoA + Enzyme N6-(dihydrolipoyl)lysine <=> CoA + [Dihydrolipoyllysine-residue succinyltransferase] S-glutaryldihydrolipoyllysine (R02571, EC 2.3.1.61). Catalysed by 2-oxoglutarate dehydrogenase E2 component (dihydrolipoamide succinyltransferase): SAOUHSC_01416.
* [Dihydrolipoyllysine-residue succinyltransferase] S-succinyldihydrolipoyllysine => Succinyl-CoA + Enzyme N6-(dihydrolipoyl)lysine. Succinyl-CoA + Enzyme N6-(dihydrolipoyl)lysine <=> CoA + [Dihydrolipoyllysine-residue succinyltransferase] S-succinyldihydrolipoyllysine (R02570, EC 2.3.1.61). Catalysed by 2-oxoglutarate dehydrogenase E2 component (dihydrolipoamide succinyltransferase): SAOUHSC_01416.
* (R)-Lipoate => Lipoyl-AMP. ATP + (R)-Lipoate <=> Diphosphate + Lipoyl-AMP (R07770, EC 6.3.1.20). Catalysed by lipoate---protein ligase: SAOUHSC_00963, SAOUHSC_00308.
* Octanoic acid => [Lipoyl-carrier protein E2]-N6-octanoyl-L-lysine. ATP + Octanoic acid + Lipoyl-carrier protein E2 <=> [Lipoyl-carrier protein E2]-N6-octanoyl-L-lysine + AMP + Diphosphate (R12429, EC 6.3.1.20). Catalysed by lipoate---protein ligase: SAOUHSC_00963, SAOUHSC_00308.
* (R)-Lipoate => Lipoylprotein. ATP + (R)-Lipoate + Glycine cleavage system H <=> Lipoylprotein + AMP + Diphosphate (R12433, EC 6.3.1.20). Catalysed by lipoate---protein ligase: SAOUHSC_00963, SAOUHSC_00308.
* Dihydrolipoate => Dihydrolipoyl-AMP. ATP + Dihydrolipoate <=> Dihydrolipoyl-AMP + Diphosphate (R12434). Catalysed by lipoate---protein ligase: SAOUHSC_00963, SAOUHSC_00308.
* (R)-Lipoate => Enzyme N6-(lipoyl)lysine. ATP + (R)-Lipoate + Lipoyl-carrier protein E2 <=> Enzyme N6-(lipoyl)lysine + AMP + Diphosphate (R12449, EC 6.3.1.20). Catalysed by lipoate---protein ligase: SAOUHSC_00963, SAOUHSC_00308.

Modules complete in this genome
* Glycine cleavage system (M00621)
* Pyruvate oxidation, pyruvate => acetyl-CoA (M00307)
* Lipoic acid biosynthesis, animals and bacteria, octanoyl-ACP => dihydrolipoyl-H => dihydrolipoyl-E2 (M00883)
